A KEGG organism pathway
Organism: Rhodococcus sp. PD04 (Prokaryotes > Bacteria > Actinomycetota > Rhodococcus)
Derived from the reference map by orthology, which does not show that the pathway is active here.
Only part of this genome's gene assignments is listed here. (part 1 of 2)

## Reaction sequence 1
(1) Cob(II)yrinate a,c diamide => Adenosyl cobyrinate a,c diamide. 2 ATP + 2 Cob(II)yrinate a,c diamide + [Reduced NADPH---hemoprotein reductase] <=> 2 Triphosphate + 2 Adenosyl cobyrinate a,c diamide + [Oxidized NADPH---hemoprotein reductase] (R12184, EC 2.5.1.17). Catalysed by cob(I)alamin adenosyltransferase: U9J23_08465; cob(I)alamin adenosyltransferase: cobO (U9J23_19210).
(2) Adenosyl cobyrinate a,c diamide => Adenosyl cobyrinate hexaamide. Adenosyl cobyrinate a,c diamide + 4 L-Glutamine + 4 ATP + 4 H2O <=> Adenosyl cobyrinate hexaamide + 4 L-Glutamate + 4 Orthophosphate + 4 ADP (R05225, EC 6.3.5.10). Catalysed by adenosylcobyric acid synthase: U9J23_19255.
(3) Adenosyl cobyrinate hexaamide => Adenosyl cobinamide. ATP + Adenosyl cobyrinate hexaamide + (R)-1-Aminopropan-2-ol <=> ADP + Orthophosphate + Adenosyl cobinamide (R07302, EC 6.3.1.10). Catalysed by adenosylcobinamide-phosphate synthase: U9J23_19220.
(4) Adenosyl cobinamide => Adenosyl cobinamide phosphate. Adenosyl cobinamide + ATP <=> Adenosyl cobinamide phosphate + ADP (R05221, EC 2.7.1.156). Catalysed by adenosylcobinamide kinase / adenosylcobinamide-phosphate guanylyltransferase: cobU (U9J23_18975). Alternatively: Adenosyl cobinamide + GTP <=> Adenosyl cobinamide phosphate + GDP (R06558, EC 2.7.1.156). Catalysed by adenosylcobinamide kinase / adenosylcobinamide-phosphate guanylyltransferase: cobU.
  Alternative to steps 3-4: Adenosyl cobyrinate hexaamide => Adenosyl cobinamide phosphate. Adenosyl cobyrinate hexaamide + D-1-Aminopropan-2-ol O-phosphate + ATP <=> Adenosyl cobinamide phosphate + ADP + Orthophosphate (R06529, EC 6.3.1.10). Catalysed by adenosylcobinamide-phosphate synthase: U9J23_19220.
(5) Adenosyl cobinamide phosphate => Adenosine-GDP-cobinamide. Adenosyl cobinamide phosphate + GTP <=> Adenosine-GDP-cobinamide + Diphosphate (R05222, EC 2.7.7.62). Catalysed by adenosylcobinamide kinase / adenosylcobinamide-phosphate guanylyltransferase: cobU.
(6) New starting compound: Dimethylbenzimidazole => N1-(5-Phospho-alpha-D-ribosyl)-5,6-dimethylbenzimidazole. Nicotinate D-ribonucleotide + Dimethylbenzimidazole <=> Nicotinate + N1-(5-Phospho-alpha-D-ribosyl)-5,6-dimethylbenzimidazole + H+ (R04148, EC 2.4.2.21). Catalysed by nicotinate-nucleotide--dimethylbenzimidazole phosphoribosyltransferase: cobT (U9J23_14700).
(7) N1-(5-Phospho-alpha-D-ribosyl)-5,6-dimethylbenzimidazole => alpha-Ribazole. N1-(5-Phospho-alpha-D-ribosyl)-5,6-dimethylbenzimidazole + H2O <=> alpha-Ribazole + Orthophosphate (R04594, EC 3.1.3.73). Catalysed by ribonuclease H / adenosylcobalamin/alpha-ribazole phosphatase: U9J23_14835.
(8) Adenosine-GDP-cobinamide + alpha-Ribazole => Cobamide coenzyme. Cobamide coenzyme + GMP <=> Adenosine-GDP-cobinamide + alpha-Ribazole (R05223, EC 2.7.8.26). Catalysed by adenosylcobinamide-GDP ribazoletransferase: U9J23_14705.

## Reaction sequence 2
(1) L-Glutamyl-tRNA(Glu) => (S)-4-Amino-5-oxopentanoate. L-Glutamyl-tRNA(Glu) + NADPH + H+ <=> (S)-4-Amino-5-oxopentanoate + tRNA(Glu) + NADP+ (R04109, EC 1.2.1.70). Catalysed by glutamyl-tRNA reductase: U9J23_18035.
(2) (S)-4-Amino-5-oxopentanoate => 5-Aminolevulinate. 5-Aminolevulinate <=> (S)-4-Amino-5-oxopentanoate (R02272, EC 5.4.3.8). Catalysed by glutamate-1-semialdehyde 2,1-aminomutase: U9J23_00985, hemL (U9J23_18000).
(3) 5-Aminolevulinate => Porphobilinogen. 2 5-Aminolevulinate <=> Porphobilinogen + 2 H2O (R00036, EC 4.2.1.24). Catalysed by porphobilinogen synthase: hemB (U9J23_18020).
(4) Porphobilinogen => Hydroxymethylbilane. 4 Porphobilinogen + H2O <=> Hydroxymethylbilane + 4 Ammonia (R00084, EC 2.5.1.61). Catalysed by hydroxymethylbilane synthase: hemC (U9J23_18030).
(5) Hydroxymethylbilane => Uroporphyrinogen III. Hydroxymethylbilane <=> Uroporphyrinogen III + H2O (R03165, EC 4.2.1.75). Catalysed by uroporphyrinogen-III synthase: U9J23_16120; uroporphyrinogen III methyltransferase / synthase: U9J23_18025.
(6) Uroporphyrinogen III => Coproporphyrinogen III. Uroporphyrinogen III <=> Coproporphyrinogen III + 4 CO2 (R03197, EC 4.1.1.37). Catalysed by uroporphyrinogen decarboxylase: hemE (U9J23_10430).
(7) Coproporphyrinogen III => Coproporphyrin III. Coproporphyrinogen III + 3 Oxygen <=> Coproporphyrin III + 3 Hydrogen peroxide (R04178, EC 1.3.3.15). Catalysed by protoporphyrinogen/coproporphyrinogen III oxidase: U9J23_10435.
(8) Coproporphyrin III => Fe-coproporphyrin III. Fe-coproporphyrin III + 2 H+ <=> Coproporphyrin III + Fe2+ (R11329, EC 4.99.1.9). Catalysed by protoporphyrin/coproporphyrin ferrochelatase: U9J23_11240.
(9) Fe-coproporphyrin III => Heme. Fe-coproporphyrin III + 2 Hydrogen peroxide <=> Heme + 2 CO2 + 4 H2O (R11522, EC 1.3.98.5). Catalysed by hydrogen peroxide-dependent heme synthase: hemQ (U9J23_10440).

## Reaction sequence 3
(1) L-Glutamyl-tRNA(Glu) => (S)-4-Amino-5-oxopentanoate. Reaction R04109 (U9J23_18035), as in step 1 of reaction sequence 2.
(2) (S)-4-Amino-5-oxopentanoate => 5-Aminolevulinate. Reaction R02272 (U9J23_00985, hemL), as in step 2 of reaction sequence 2.
(3) 5-Aminolevulinate => Porphobilinogen. Reaction R00036 (hemB), as in step 3 of reaction sequence 2.
(4) Porphobilinogen => Hydroxymethylbilane. Reaction R00084 (hemC), as in step 4 of reaction sequence 2.
(5) Hydroxymethylbilane => Uroporphyrinogen III. Reaction R03165 (U9J23_16120, U9J23_18025), as in step 5 of reaction sequence 2.
(6) Uroporphyrinogen III => Precorrin 2. 2 S-Adenosyl-L-methionine + Uroporphyrinogen III <=> 2 S-Adenosyl-L-homocysteine + Precorrin 2 (R03194, EC 2.1.1.107). Catalysed by uroporphyrin-III C-methyltransferase / precorrin-2 dehydrogenase / sirohydrochlorin ferrochelatase: cobA (U9J23_09755); uroporphyrinogen III methyltransferase / synthase: U9J23_18025.
(7) Precorrin 2 => Sirohydrochlorin. Precorrin 2 + NAD+ <=> Sirohydrochlorin + NADH + H+ (R03947, EC 1.3.1.76). Catalysed by uroporphyrin-III C-methyltransferase / precorrin-2 dehydrogenase / sirohydrochlorin ferrochelatase: cobA.
(8) Sirohydrochlorin => Siroheme. Siroheme + 2 H+ <=> Fe2+ + Sirohydrochlorin (R02864, EC 4.99.1.4). Catalysed by uroporphyrin-III C-methyltransferase / precorrin-2 dehydrogenase / sirohydrochlorin ferrochelatase: cobA.

## Reaction sequence 4 (genes listed for only part of it)
(1) GTP => Formamidopyrimidine nucleoside triphosphate. GTP + H2O <=> Formamidopyrimidine nucleoside triphosphate (R00428, EC 3.5.4.16). Catalysed by GTP cyclohydrolase IA: folE (U9J23_02380).
(2) Formamidopyrimidine nucleoside triphosphate => 2,5-Diaminopyrimidine nucleoside triphosphate. Formamidopyrimidine nucleoside triphosphate + H2O <=> 2,5-Diaminopyrimidine nucleoside triphosphate + Formate (R05046, EC 3.5.4.16). Catalysed by GTP cyclohydrolase IA: folE.
(3) 2,5-Diaminopyrimidine nucleoside triphosphate <=> 2,5-Diamino-6-(5'-triphosphoryl-3',4'-trihydroxy-2'-oxopentyl)-amino-4-oxopyrimidine (R05048, EC 3.5.4.16). Catalysed by GTP cyclohydrolase IA: folE.
(4) 2,5-Diamino-6-(5'-triphosphoryl-3',4'-trihydroxy-2'-oxopentyl)-amino-4-oxopyrimidine => 7,8-Dihydroneopterin 3'-triphosphate. 7,8-Dihydroneopterin 3'-triphosphate + H2O <=> 2,5-Diamino-6-(5'-triphosphoryl-3',4'-trihydroxy-2'-oxopentyl)-amino-4-oxopyrimidine (R04639, EC 3.5.4.16). Catalysed by GTP cyclohydrolase IA: folE.
(5) 7,8-Dihydroneopterin 3'-triphosphate => Dihydroneopterin phosphate. Reaction R04638.
(6) Dihydroneopterin phosphate => 7,8-Dihydroneopterin. Reaction R04621.
  Alternative to steps 5-6: 7,8-Dihydroneopterin 3'-triphosphate => 7,8-Dihydroneopterin. 7,8-Dihydroneopterin 3'-triphosphate + 3 H2O <=> 7,8-Dihydroneopterin + 3 Orthophosphate (R04620, EC 3.1.3.1). Catalysed by alkaline phosphatase D: U9J23_10775, U9J23_11675, U9J23_19055.
(7) 7,8-Dihydroneopterin => 6-(Hydroxymethyl)-7,8-dihydropterin. 7,8-Dihydroneopterin <=> Glycolaldehyde + 6-(Hydroxymethyl)-7,8-dihydropterin (R03504, EC 4.1.2.25). Catalysed by 7,8-dihydroneopterin aldolase/epimerase/oxygenase: folB (U9J23_02390).
(8) 6-(Hydroxymethyl)-7,8-dihydropterin => 6-Hydroxymethyl-7,8-dihydropterin diphosphate. ATP + 6-(Hydroxymethyl)-7,8-dihydropterin <=> AMP + 6-Hydroxymethyl-7,8-dihydropterin diphosphate (R03503, EC 2.7.6.3). Catalysed by 2-amino-4-hydroxy-6-hydroxymethyldihydropteridine diphosphokinase: folK (U9J23_02395).
(9) From the product of step 7: 6-(Hydroxymethyl)-7,8-dihydropterin => Dihydropteroate. 6-(Hydroxymethyl)-7,8-dihydropterin + 4-Aminobenzoate <=> Dihydropteroate + H2O (R03066, EC 2.5.1.15). Catalysed by dihydropteroate synthase: folP (U9J23_02385), folP (U9J23_06625).
(10) From the product of step 8: 6-Hydroxymethyl-7,8-dihydropterin diphosphate => Dihydropteroate. 6-Hydroxymethyl-7,8-dihydropterin diphosphate + 4-Aminobenzoate <=> Diphosphate + Dihydropteroate (R03067, EC 2.5.1.15). Catalysed by dihydropteroate synthase: folP.
(11) Dihydropteroate => Dihydrofolate. ATP + Dihydropteroate + L-Glutamate <=> ADP + Orthophosphate + Dihydrofolate (R02237, EC 6.3.2.12, 6.3.2.17). Catalysed by dihydrofolate synthase / folylpolyglutamate synthase: U9J23_09295.
(12) Dihydrofolate <=> Tetrahydrofolate. Tetrahydrofolate + NAD+ <=> Dihydrofolate + NADH + H+ (R00936, EC 1.5.1.3). Catalysed by dihydrofolate reductase: U9J23_04980. Alternatively: Tetrahydrofolate + NADP+ <=> Dihydrofolate + NADPH + H+ (R00939, EC 1.5.1.3). Catalysed by dihydrofolate reductase: U9J23_04980.

## Reaction sequence 5
(1) L-Aspartate => Iminoaspartate. L-Aspartate + Oxygen <=> Iminoaspartate + Hydrogen peroxide (R00481, EC 1.4.3.16). Catalysed by L-aspartate oxidase: U9J23_14160. Alternatively: L-Aspartate + NAD+ <=> Iminoaspartate + NADH + H+ (R07410, EC 1.4.1.21). Catalysed by aspartate dehydrogenase: U9J23_19800, U9J23_19915. Alternatively: L-Aspartate + NADP+ <=> Iminoaspartate + NADPH + H+ (R07407, EC 1.4.1.21). Catalysed by aspartate dehydrogenase: U9J23_19800, U9J23_19915.
(2) Iminoaspartate => Quinolinate. Quinolinate + 2 H2O + Orthophosphate <=> Iminoaspartate + Glycerone phosphate (R04292, EC 2.5.1.72). Catalysed by quinolinate synthase: nadA (U9J23_14165).
(3) Quinolinate => Nicotinate D-ribonucleotide. Nicotinate D-ribonucleotide + Diphosphate + CO2 <=> Quinolinate + 5-Phospho-alpha-D-ribose 1-diphosphate (R03348, EC 2.4.2.19). Catalysed by nicotinate-nucleotide pyrophosphorylase (carboxylating): nadC (U9J23_14155).
(4) Nicotinate D-ribonucleotide => Deamino-NAD+. ATP + Nicotinate D-ribonucleotide <=> Diphosphate + Deamino-NAD+ (R03005, EC 2.7.7.18). Catalysed by nicotinate-nucleotide adenylyltransferase: nadD (U9J23_15305).
(5) Deamino-NAD+ => NAD+. ATP + Deamino-NAD+ + Ammonia <=> AMP + Diphosphate + NAD+ (R00189, EC 6.3.1.5). Catalysed by NAD+ synthase: nadE (U9J23_15775).

## Reaction sequence 6
(1) UMP <=> UDP. ATP + UMP <=> ADP + UDP (R00158, EC 2.7.4.22). Catalysed by uridylate kinase: pyrH (U9J23_09640).
(2) UDP <=> UTP. ATP + UDP <=> ADP + UTP (R00156, EC 2.7.4.6). Catalysed by nucleoside-diphosphate kinase: ndk (U9J23_09305).
(3) UTP => CTP. ATP + UTP + Ammonia <=> ADP + Orthophosphate + CTP (R00571, EC 6.3.4.2). Catalysed by CTP synthase: U9J23_13385. Alternatively: ATP + UTP + L-Glutamine + H2O <=> ADP + Orthophosphate + CTP + L-Glutamate (R00573, EC 6.3.4.2). Catalysed by CTP synthase: U9J23_13385.
(4) CTP <=> CDP. ATP + CDP <=> ADP + CTP (R00570, EC 2.7.4.6). Catalysed by nucleoside-diphosphate kinase: ndk.

## Reaction sequence 7
(1) Pantothenate => D-4'-Phosphopantothenate. ATP + Pantothenate <=> ADP + D-4'-Phosphopantothenate (R03018, EC 2.7.1.33). Catalysed by type I pantothenate kinase: coaA (U9J23_05790); type III pantothenate kinase: U9J23_02425.
(2) D-4'-Phosphopantothenate => (R)-4'-Phosphopantothenoyl-L-cysteine. CTP + D-4'-Phosphopantothenate + L-Cysteine <=> CMP + Diphosphate + (R)-4'-Phosphopantothenoyl-L-cysteine (R04231, EC 6.3.2.5). Catalysed by phosphopantothenoylcysteine decarboxylase / phosphopantothenate---cysteine ligase: coaBC (U9J23_10920).
(3) (R)-4'-Phosphopantothenoyl-L-cysteine => Pantetheine 4'-phosphate. (R)-4'-Phosphopantothenoyl-L-cysteine <=> Pantetheine 4'-phosphate + CO2 (R03269, EC 4.1.1.36). Catalysed by phosphopantothenoylcysteine decarboxylase / phosphopantothenate---cysteine ligase: coaBC.
(4) Pantetheine 4'-phosphate => Dephospho-CoA. ATP + Pantetheine 4'-phosphate <=> Diphosphate + Dephospho-CoA (R03035, EC 2.7.7.3). Catalysed by pantetheine-phosphate adenylyltransferase: coaD (U9J23_09430).
(5) Dephospho-CoA => CoA. ATP + Dephospho-CoA <=> ADP + CoA (R00130, EC 2.7.1.24). Catalysed by dephospho-CoA kinase: coaE (U9J23_13660).

## Reaction sequence 8
(1) Pimeloyl-[acyl-carrier protein] => 8-Amino-7-oxononanoate. Pimeloyl-[acyl-carrier protein] + L-Alanine <=> 8-Amino-7-oxononanoate + Acyl-carrier protein + CO2 (R10124, EC 2.3.1.47). Catalysed by 8-amino-7-oxononanoate synthase: U9J23_14265.
(2) New starting compound: Pimeloyl-CoA => 8-Amino-7-oxononanoate. Pimeloyl-CoA + L-Alanine <=> 8-Amino-7-oxononanoate + CoA + CO2 (R03210, EC 2.3.1.47). Catalysed by 8-amino-7-oxononanoate synthase: U9J23_14265.
(3) 8-Amino-7-oxononanoate => 7,8-Diaminononanoate. S-Adenosyl-L-methionine + 8-Amino-7-oxononanoate <=> S-Adenosyl-4-methylthio-2-oxobutanoate + 7,8-Diaminononanoate (R03231, EC 2.6.1.62). Catalysed by adenosylmethionine---8-amino-7-oxononanoate aminotransferase: U9J23_14270.
(4) 7,8-Diaminononanoate => Dethiobiotin. ATP + 7,8-Diaminononanoate + CO2 <=> ADP + Orthophosphate + Dethiobiotin (R03182, EC 6.3.3.3). Catalysed by dethiobiotin synthetase: bioD (U9J23_14260).
(5) Dethiobiotin => Biotin. Dethiobiotin + Sulfur donor + 2 S-Adenosyl-L-methionine + 2 e- + 2 H+ <=> Biotin + 2 L-Methionine + 2 5'-Deoxyadenosine (R01078, EC 2.8.1.6). Catalysed by biotin synthase: bioB (U9J23_14215).

## Reaction sequence 9
(1) IMP => N6-(1,2-Dicarboxyethyl)-AMP. GTP + IMP + L-Aspartate <=> GDP + Orthophosphate + N6-(1,2-Dicarboxyethyl)-AMP (R01135, EC 6.3.4.4). Catalysed by adenylosuccinate synthase: U9J23_19060.
(2) N6-(1,2-Dicarboxyethyl)-AMP => AMP. N6-(1,2-Dicarboxyethyl)-AMP <=> Fumarate + AMP (R01083, EC 4.3.2.2). Catalysed by adenylosuccinate lyase: purB (U9J23_03420).
(3) AMP => ADP. ATP + AMP <=> 2 ADP (R00127, EC 2.7.4.3). Catalysed by adenylate kinase: U9J23_17185.
(4) ADP => ATP. ATP + NDP <=> ADP + Nucleoside triphosphate (R00331, EC 2.7.4.6). Catalysed by nucleoside-diphosphate kinase: ndk.

## Reaction sequence 10
(1) Octanoyl-[acp] => [Lipoyl-carrier protein E2]-N6-octanoyl-L-lysine. Octanoyl-[acp] + Lipoyl-carrier protein E2 <=> [Lipoyl-carrier protein E2]-N6-octanoyl-L-lysine + Acyl-carrier protein (R12427, EC 2.3.1.181). Catalysed by lipoyl(octanoyl) transferase: lipB (U9J23_14730).
(2) [Lipoyl-carrier protein E2]-N6-octanoyl-L-lysine => Enzyme N6-(dihydrolipoyl)lysine. [Lipoyl-carrier protein E2]-N6-octanoyl-L-lysine + [Fe-S] cluster scaffold protein carrying a [4Fe-4S]2+ cluster + 2 S-Adenosyl-L-methionine + 2 Reduced [2Fe-2S] ferredoxin + 8 H+ <=> Enzyme N6-(dihydrolipoyl)lysine + [Fe-S] cluster scaffold protein + 2 Hydrogen sulfide + 4 Fe2+ + 2 L-Methionine + 2 5'-Deoxyadenosine + 2 Oxidized [2Fe-2S] ferredoxin (R12423, EC 2.8.1.8). Catalysed by lipoyl synthase: lipA (U9J23_14735).
(3) From the substrate of step 1: Octanoyl-[acp] => [Glycine cleavage system H]-N6-octanoyl-L-lysine. Octanoyl-[acp] + Glycine cleavage system H <=> [Glycine cleavage system H]-N6-octanoyl-L-lysine + Acyl-carrier protein (R12428, EC 2.3.1.181). Catalysed by lipoyl(octanoyl) transferase: lipB.
(4) [Glycine cleavage system H]-N6-octanoyl-L-lysine => Dihydrolipoylprotein. [Glycine cleavage system H]-N6-octanoyl-L-lysine + [Fe-S] cluster scaffold protein carrying a [4Fe-4S]2+ cluster + 2 S-Adenosyl-L-methionine + 2 Reduced [2Fe-2S] ferredoxin + 8 H+ <=> Dihydrolipoylprotein + [Fe-S] cluster scaffold protein + 2 Hydrogen sulfide + 4 Fe2+ + 2 L-Methionine + 2 5'-Deoxyadenosine + 2 Oxidized [2Fe-2S] ferredoxin (R12424, EC 2.8.1.8). Catalysed by lipoyl synthase: lipA.

## Reaction sequence 11
(1) Uroporphyrinogen III => Precorrin 2. Reaction R03194 (cobA, U9J23_18025), as in step 6 of reaction sequence 3.
(2) Precorrin 2 => Precorrin 3A. S-Adenosyl-L-methionine + Precorrin 2 <=> S-Adenosyl-L-homocysteine + Precorrin 3A + H+ (R03948, EC 2.1.1.130). Catalysed by precorrin-2 C20-methyltransferase / precorrin-3B C17-methyltransferase: U9J23_19180.
(3) Precorrin 3A => Precorrin 3B. Precorrin 3A + Oxygen + NADH + H+ <=> Precorrin 3B + NAD+ + H2O (R05217, EC 1.14.13.83). Catalysed by precorrin-3B synthase: U9J23_12975, U9J23_19170.
(4) Precorrin 3B => Precorrin 4. S-Adenosyl-L-methionine + Precorrin 3B <=> S-Adenosyl-L-homocysteine + Precorrin 4 (R05180, EC 2.1.1.131). Catalysed by precorrin-2 C20-methyltransferase / precorrin-3B C17-methyltransferase: U9J23_19180.
(5) Precorrin 4 => Precorrin 5. S-Adenosyl-L-methionine + Precorrin 4 <=> S-Adenosyl-L-homocysteine + Precorrin 5 (R05181, EC 2.1.1.133). Catalysed by precorrin-4/cobalt-precorrin-4 C11-methyltransferase: U9J23_19195.
(6) Precorrin 5 => Precorrin 6X. Precorrin 6X + Acetate + S-Adenosyl-L-homocysteine <=> Precorrin 5 + S-Adenosyl-L-methionine + H2O (R05219, EC 2.1.1.152). Catalysed by precorrin-6A synthase: cobF (U9J23_19160).
(7) Precorrin 6X => Precorrin 6Y. Precorrin 6Y + NADP+ <=> Precorrin 6X + NADPH + H+ (R05150, EC 1.3.1.54). Catalysed by precorrin-6A/cobalt-precorrin-6A reductase: U9J23_19250.
(8) Precorrin 6Y => Precorrin 8X. 2 S-Adenosyl-L-methionine + Precorrin 6Y <=> 2 S-Adenosyl-L-homocysteine + Precorrin 8X + CO2 (R05149, EC 2.1.1.132). Catalysed by precorrin-6B C5,15-methyltransferase / cobalt-precorrin-6B C5,C15-methyltransferase: cbiE (U9J23_19200).
(9) Precorrin 8X <=> Hydrogenobyrinate (R05177, EC 5.4.99.61). Catalysed by precorrin-8X/cobalt-precorrin-8 methylmutase: U9J23_19175.
(10) Hydrogenobyrinate => Hydrogenobyrinate a,c diamide. Hydrogenobyrinate + 2 L-Glutamine + 2 ATP + 2 H2O <=> Hydrogenobyrinate a,c diamide + 2 Orthophosphate + 2 L-Glutamate + 2 ADP (R05224, EC 6.3.5.9). Catalysed by cobyrinic acid a,c-diamide synthase: U9J23_19215.
(11) Hydrogenobyrinate a,c diamide => Cob(II)yrinate a,c diamide. Hydrogenobyrinate a,c diamide + Cobalt ion + ATP + H2O <=> Cob(II)yrinate a,c diamide + Orthophosphate + ADP + H+ (R05227, EC 6.6.1.2). Catalysed by cobaltochelatase CobN: cobN (U9J23_19165).

## Reaction sequence 12 (genes listed for only part of it)
(1) L-Glutamate => L-Glutamyl-tRNA(Glu). tRNA(Glu) + L-Glutamate + ATP <=> L-Glutamyl-tRNA(Glu) + Diphosphate + AMP (R05578, EC 6.1.1.17). Catalysed by glutamyl-tRNA synthetase: gluQRS (U9J23_01620), gltX (U9J23_15395).
(2) L-Glutamyl-tRNA(Glu) => (S)-4-Amino-5-oxopentanoate. Reaction R04109 (U9J23_18035), as in step 1 of reaction sequence 2.
(3) (S)-4-Amino-5-oxopentanoate => 5-Aminolevulinate. Reaction R02272 (U9J23_00985, hemL), as in step 2 of reaction sequence 2.
(4) 5-Aminolevulinate => Porphobilinogen. Reaction R00036 (hemB), as in step 3 of reaction sequence 2.
(5) Porphobilinogen => Hydroxymethylbilane. Reaction R00084 (hemC), as in step 4 of reaction sequence 2.
(6) Hydroxymethylbilane => Uroporphyrinogen III. Reaction R03165 (U9J23_16120, U9J23_18025), as in step 5 of reaction sequence 2.
(7) Uroporphyrinogen III => Coproporphyrinogen III. Reaction R03197 (hemE), as in step 6 of reaction sequence 2.
(8) Coproporphyrinogen III => Protoporphyrinogen IX. Reaction R03220 or R06895.
(9) Protoporphyrinogen IX => Protoporphyrin. Protoporphyrinogen IX + 3 Oxygen <=> Protoporphyrin + 3 Hydrogen peroxide (R03222, EC 1.3.3.4). Catalysed by protoporphyrinogen/coproporphyrinogen III oxidase: U9J23_10435. Alternatively: Protoporphyrinogen IX + 3 Quinone <=> Protoporphyrin + 3 Hydroquinone (R09489, EC 1.3.5.3). Catalysed by menaquinone-dependent protoporphyrinogen oxidase: U9J23_04075.
(10) Protoporphyrin => Heme. Protoporphyrin + Fe2+ <=> Heme + 2 H+ (R00310, EC 4.98.1.1). Catalysed by protoporphyrin/coproporphyrin ferrochelatase: U9J23_11240.

## Reaction sequence 13 (genes listed for only part of it)
(1) GTP => 2,5-Diamino-6-(5-phospho-D-ribosylamino)pyrimidin-4(3H)-one. GTP + 4 H2O <=> Formate + 2,5-Diamino-6-(5-phospho-D-ribosylamino)pyrimidin-4(3H)-one + 2 Orthophosphate (R00425, EC 3.5.4.25). Catalysed by 3,4-dihydroxy 2-butanone 4-phosphate synthase / GTP cyclohydrolase II: ribB (U9J23_07895), U9J23_10985, U9J23_26555.
(2) 2,5-Diamino-6-(5-phospho-D-ribosylamino)pyrimidin-4(3H)-one => 5-Amino-6-(5'-phosphoribosylamino)uracil. 2,5-Diamino-6-(5-phospho-D-ribosylamino)pyrimidin-4(3H)-one + H2O <=> 5-Amino-6-(5'-phosphoribosylamino)uracil + Ammonia (R03459, EC 3.5.4.26). Catalysed by diaminohydroxyphosphoribosylaminopyrimidine deaminase / 5-amino-6-(5-phosphoribosylamino)uracil reductase: ribD (U9J23_10975).
(3) 5-Amino-6-(5'-phosphoribosylamino)uracil => 5-Amino-6-(5'-phospho-D-ribitylamino)uracil. 5-Amino-6-(5'-phospho-D-ribitylamino)uracil + NADP+ <=> 5-Amino-6-(5'-phosphoribosylamino)uracil + NADPH + H+ (R03458, EC 1.1.1.193). Catalysed by diaminohydroxyphosphoribosylaminopyrimidine deaminase / 5-amino-6-(5-phosphoribosylamino)uracil reductase: ribD.
(4) 5-Amino-6-(5'-phospho-D-ribitylamino)uracil => 5-Amino-6-(1-D-ribitylamino)uracil. Reaction R07280.
(5) New starting compound: D-Ribulose 5-phosphate => L-3,4-Dihydroxybutan-2-one 4-phosphate. D-Ribulose 5-phosphate <=> L-3,4-Dihydroxybutan-2-one 4-phosphate + Formate (R07281, EC 4.1.99.12). Catalysed by 3,4-dihydroxy 2-butanone 4-phosphate synthase / GTP cyclohydrolase II: ribB, U9J23_10985, U9J23_26555.
(6) 5-Amino-6-(1-D-ribitylamino)uracil + L-3,4-Dihydroxybutan-2-one 4-phosphate => 6,7-Dimethyl-8-(D-ribityl)lumazine. 5-Amino-6-(1-D-ribitylamino)uracil + L-3,4-Dihydroxybutan-2-one 4-phosphate <=> 6,7-Dimethyl-8-(D-ribityl)lumazine + 2 H2O + Orthophosphate (R04457, EC 2.5.1.78). Catalysed by 6,7-dimethyl-8-ribityllumazine synthase: ribH (U9J23_10990), U9J23_12690.
(7) 6,7-Dimethyl-8-(D-ribityl)lumazine => Riboflavin. 2 6,7-Dimethyl-8-(D-ribityl)lumazine <=> Riboflavin + 5-Amino-6-(1-D-ribitylamino)uracil (R00066, EC 2.5.1.9). Catalysed by riboflavin synthase: U9J23_10980.
(8) Riboflavin => FMN. ATP + Riboflavin <=> ADP + FMN (R00549, EC 2.7.1.26). Catalysed by riboflavin kinase / FMN adenylyltransferase: U9J23_09870.

Name of this pathway: Biosynthesis of cofactors - Rhodococcus sp. PD04
KEGG pathway rhpd01240
Class: Pathway map
